Mergem of Model Exported from COBRA Toolbox translated to bigg (mergem v1.1.0) (felipeg210303/GEMcompare): Reactions with no subsystem (part 6 of 6)
Organism: an organism or community that the file does not name
1275 reactions and 3 genes.

- Butanesulfonate + Reduced FMN + O2 -> Butanal + FMN + H2O + Sulfite in the cytoplasm. Alkanesulfonate monooxygenase (EC 1.14.14.5), no gene assigned.
- Reduced FMN + Hexanesulfonate + O2 -> FMN + H2O + Hexanal + Sulfite in the cytoplasm. Alkanesulfonate monooxygenase (EC 1.14.14.5), no gene assigned.
- H2O + Hexanal + NAD+ -> 2 H+ + Hexanoate (n-C6:0) + NADH in the cytoplasm. Aldehyde dehydrogenase  hexanal  NAD, no gene assigned.
- Glycolaldehyde + H2O + NAD+ -> Glycolate + 2 H+ + NADH in the cytoplasm. Glycolaldehyde dehydrogenase, no gene assigned.
- Dihydroneopterin <-> 6-hydroxymethyl dihydropterin + Glycolaldehyde in the cytoplasm. Dihydroneopterin aldolase reversible, no gene assigned.
- Flavin mononucleotide reduced + Hexanesulfonate + O2 -> FMN + H2O + H+ + Hexanal + Sulfite in the cytoplasm. FMN dependent monooxygenase  hexanesulfonate, no gene assigned.
- 10-Formyltetrahydrofolate + H2O -> Formate + H+ + 5,6,7,8-Tetrahydrofolate in the cytoplasm. Formyltetrahydrofolate deformylase, no gene assigned.
- (S)-Dihydroorotate + H2O <-> N-Carbamoyl-L-aspartate + H+ in the cytoplasm. Dihydroorotase, no gene assigned.
- GTP + 3 H2O -> 2,5-Diamino-6-(ribosylamino)-4-(3H)-pyrimidinone 5-phosphate + Formate + 2 H+ + Diphosphate in the cytoplasm. GTP cyclohydrolase II (25drapp), no gene assigned.
- 2,5-Diamino-6-(ribosylamino)-4-(3H)-pyrimidinone 5-phosphate + H2O + H+ -> 5-Amino-6-(5-phosphoribosylamino)uracil + Ammonium in the cytoplasm. Diaminohydroxyphosphoribosylaminopryrimidine deaminase (25drapp), no gene assigned.
- H2O + XTP -> H+ + Diphosphate + Xanthosine 5-phosphate in the cytoplasm. Nucleoside triphosphate pyrophosphorylase (xtp), no gene assigned.
- DITP(4-) + H2O -> dIDP|2-Deoxyinosine-5-diphosphate|2-Deoxyinosine 5-diphosphate + H+ + Phosphate in the cytoplasm. Nucleoside 5-triphosphatase RdgB (dhAPTP, dITP, XTP-specific) (EC 3.6.1.15), no gene assigned.
- H2O + XTP -> H+ + Phosphate + XDP in the cytoplasm. Nucleoside 5-triphosphatase RdgB (dhAPTP, dITP, XTP-specific) (EC 3.6.1.15), no gene assigned.
- H2O + NAD+ + Undecanal -> 2 H+ + NADH + Undecanoate in the cytoplasm. Aldehyde dehydrogenase  undecanal  NAD, no gene assigned.
- H2O + NAD+ + Tridecanal -> 2 H+ + NADH + Tridecanoate in the cytoplasm. Aldehyde dehydrogenase  tridecanal  NAD, no gene assigned.
- H2O + NAD+ + Tetradecanal -> 2 H+ + NADH + Tetradecanoate (n-C14:0) in the cytoplasm. Aldehyde dehydrogenase  tetradecanal  NAD, no gene assigned.
- H2O + Heptadecanal + NAD+ -> 2 H+ + Heptadecanoate C170 + NADH in the cytoplasm. Aldehyde dehydrogenase  heptadecanal  NAD, no gene assigned.
- H2O + NAD+ + Octadecanal -> 2 H+ + NADH + Octadecanoate (n-C18:0) in the cytoplasm. Aldehyde dehydrogenase  octadecanal  NAD, no gene assigned.
- H2O + NAD+ + Propanal -> 2 H+ + NADH + Propionate (n-C3:0) in the cytoplasm. Aldehyde dehydrogenase  propanal  NAD, no gene assigned.
- ATP + Propionate (n-C3:0) -> Propionyladenylate + Diphosphate in the cytoplasm. ATP:propanoateadenylyltransferase, no gene assigned.
- H2O + NAD+ + Pentanal -> 2 H+ + NADH + Pentanoate in the cytoplasm. Aldehyde dehydrogenase  pentanal  NAD, no gene assigned.
- H2O + Heptanal + NAD+ -> 2 H+ + Heptanoate + NADH in the cytoplasm. Aldehyde dehydrogenase  heptanal  NAD, no gene assigned.
- Dodecanal + H2O + NAD+ -> Dodecanoate (n-C12:0) + 2 H+ + NADH in the cytoplasm. Aldehyde dehydrogenase  dodecanal  NAD, no gene assigned.
- H2O + NAD+ + Octanal -> 2 H+ + NADH + Octanoate (n-C8:0) in the cytoplasm. Aldehyde dehydrogenase  octanal  NAD, no gene assigned.
- H+ + Oxalate -> CO2 + Formate in the cytoplasm. Oxalate decarboxylase, no gene assigned.
- Betaine aldehyde + H2O + NAD+ -> Glycine betaine + 2 H+ + NADH in the cytoplasm. Betaine aldehyde dehydrogenase (EC 1.2.1.8), no gene assigned.
- Cholest-4-en-3-one + H+ + NADH + O2 -> H2O + 26-Hydroxycholest-4-en-3-one + NAD+ in the cytoplasm. MNXR19061, no gene assigned.
- 26-Hydroxycholest-4-en-3-one + NAD+ -> H+ + NADH + 26-Oxocholest-4-en-3-one in the cytoplasm. CYP2, no gene assigned.
- H+ + NADH + O2 + 26-Oxocholest-4-en-3-one -> 26-Carboxycholest-4-en-3-one + H2O + NAD+ in the cytoplasm. CYP3, no gene assigned.
- ADP + Reduced thioredoxin -> DADP + H2O + Oxidized thioredoxin in the cytoplasm. Ribonucleoside-diphosphate reductase (ADP), no gene assigned.
- GDP + Glutaredoxin (reduced) -> DGDP + Glutaredoxin (oxidized) + H2O in the cytoplasm. Ribonucleoside-diphosphate reductase (GDP) (glutaredoxin), no gene assigned.
- Glutaredoxin (reduced) + UDP -> DUDP + Glutaredoxin (oxidized) + H2O in the cytoplasm. Ribonucleoside-diphosphate reductase (UDP) (glutaredoxin), no gene assigned.
- ATP + CoA + L-Carnitine -> ADP + L-Carnitinyl-CoA + Phosphate in the cytoplasm. Carnitine-CoA Ligase, no gene assigned.
- H2O + Phosphonate -> Hydrogen + Phosphate in the cytoplasm. Phosphonate hydrogenase, no gene assigned.
- N-Acetyl-D-muramoyl-L-alanine + H2O -> N-Acetyl-D-muramoate + L-Alanine in the cytoplasm. N-acetylmuramoyl-L-alanine amidase, no gene assigned.
- D-Mannonate -> 2-Dehydro-3-deoxy-D-gluconate + H2O in the cytoplasm. D-mannonate hydrolyase, no gene assigned.
- L-Rhamnose <-> L-Rhamnulose in the cytoplasm. L-rhamnose isomerase, no gene assigned.
- H2O + NG,NG-Dimethyl-L-arginine|Nomega,Nomega-Dimethyl-L-arginine -> L-Citrulline + Dimethylamine|(CH3)2NH|dimethylamine in the cytoplasm. NG,NG-dimethylarginine dimethylaminohydrolase 1 (EC 3.5.3.18), no gene assigned.
- Galactomannan + H2O -> D-Galactose in the cytoplasm. A galactosidase  galactomannan, no gene assigned.
- Galactose oligosaccharide + H2O -> D-Galactose in the cytoplasm. A galactosidase  galactose oligosaccharides, no gene assigned.
- H2O + Melibiose -> D-Galactose + D-Glucose in the cytoplasm. A-galactosidase (melibiose), no gene assigned.
- ATP + D-Ribulose -> ADP + H+ + D-Ribulose 5-phosphate in the cytoplasm. D-ribulokinase (D-ribulose), no gene assigned.
- 3-Octaprenyl-4-hydroxybenzoate + H+ -> 2-Octaprenylphenol + CO2 in the cytoplasm. Octaprenyl-hydroxybenzoate decarboxylase, no gene assigned.
- H+ + Menaquinone 7 + NADH -> Menaquinol 7 + NAD+ in the cytoplasm. NADH dehydrogenase  Menaquinone 7  no proton, no gene assigned.
- H+ + NADH + Ubiquinone-8 -> NAD+ + Ubiquinol-8 in the cytoplasm. NADH dehydrogenase (ubiquinone-8 ), no gene assigned.
- 2-Demethylmenaquinone 8 + H+ + NADH -> 2-Demethylmenaquinol 8 + NAD+ in the cytoplasm. NADH dehydrogenase (demethylmenaquinone-8 & 0 protons), no gene assigned.
- 5-amino-1-(5-phospho-D-ribosyl)imidazole + H2O -> 4-Amino-5-hydroxymethyl-2-methylpyrimidine + Glycolaldehyde + 0.5 O2 + Phosphate in the cytoplasm. 4 amino 5 hydroxymethyl 2 methylpyrimidine synthetase, no gene assigned.
- 4-Amino-5-hydroxymethyl-2-methylpyrimidine + GTP -> 4-Amino-2-methyl-5-phosphomethylpyrimidine + GDP + H+ in the cytoplasm. Hydroxymethylpyrimidine kinase (GTP), no gene assigned.
- 4-Amino-5-hydroxymethyl-2-methylpyrimidine + ATP -> 4-Amino-2-methyl-5-phosphomethylpyrimidine + ADP + H+ in the cytoplasm. Hydroxymethylpyrimidine kinase (ATP), no gene assigned.
- D-Glucuronate <-> D-Fructuronate in the cytoplasm. Glucuronate isomerase (D-glucuronate), no gene assigned.
- Alpha D galactose + ATP -> ADP + Alpha-D-Galactose 1-phosphate + H+ in the cytoplasm. Galactokinase, no gene assigned.
- (E,E,E,E,E,E,E,Z,Z) Decaprenyl diphosphate + H2O -> (E,E,E,E,E,E,E,Z,Z) decaprenyl phosphate + H+ + Phosphate in the cytoplasm. Decaprenyl-diphosphatase, no gene assigned.
- ATP + CoA + Hexadecenoate (n-C16:1) -> AMP + Hexadecenoyl-CoA (n-C16:1CoA) + Diphosphate in the cytoplasm. Fatty acid  CoA ligase  hexadecenoate, no gene assigned.
- 3-Carboxy-2-hydroxy-4-methylpentanoate <-> 2-Isopropylmaleate + H2O in the cytoplasm. 3-isopropylmalate dehydratase, no gene assigned.
- Guanosine 3 phosphate + H2O <-> Guanosine + Phosphate in the cytoplasm. 3  nucleotidase  guanosine 3  phosphate, no gene assigned.
- 2,3-Cyclic UMP + H2O -> 3 UMP in the cytoplasm. 2,3-cyclic-nucleotide 2-phosphodiesterase (EC 3.1.4.16)|5-nucleotidase (EC 3.1.3.5), no gene assigned.
- AMP + ATP <-> 2 ADP in the cytoplasm. Adenylate kinase, no gene assigned.
- H+ + L-tartrate -> CO2 + (R)-Glycerate in the cytoplasm. Tartrate decarboxylase, no gene assigned.
- NAD+ + L-tartrate <-> H+ + NADH + Oxaloglycolate in the cytoplasm. Tartrate dehydrogenase, no gene assigned.
- 3-Carboxy-2-hydroxy-4-methylpentanoate + NAD+ -> 4-Methyl-2-oxopentanoate + CO2 + H+ + NADH in the cytoplasm. (2R,3S)-3-isopropylmalate:NAD+oxidoreductase, no gene assigned.
- Adenosine + ATP -> ADP + AMP + H+ in the cytoplasm. Adenosine kinase, no gene assigned.
- ATP + Deoxyadenosine -> ADP + dAMP + H+ in the cytoplasm. Deoxyadenosine kinase, no gene assigned.
- ATP + L-Xylulose -> ADP + H+ + L-Xylulose 5-phosphate in the cytoplasm. L-xylulokinase, no gene assigned.
- L-Xylulose 5-phosphate -> L-Ribulose 5-phosphate in the cytoplasm. L-xylulose 5-phosphate 3-epimerase, encoded by GAP.
- ATP + L-Phenylalanine + TRNA(Phe) -> AMP + L-Phenylalanyl-tRNA(Phe) + Diphosphate in the cytoplasm. Phenylalanyl-tRNA synthetase, no gene assigned.
- UDP-N-acetyl-D-glucosamine + Undecaprenyl-diphospho-N-acetylmuramoyl-L-alanyl-D-glutamyl-meso-2,6-diaminopimeloyl-D-alanyl-D-alanine -> H+ + Undecaprenyl-diphospho-N-acetylmuramoyl-(N-acetylglucosamine)-L-ala-D-glu-meso-2,6-diaminopimeloyl-D-ala-D-ala + UDP in the cytoplasm. UDP-N-acetylglucosamine-N-acetylmuramyl-(pentapeptide)pyrophosphoryl-undecaprenol N-acetylglucosamine transferase, no gene assigned.
- Undecaprenyl-diphospho-N-acetylmuramoyl-(N-acetylglucosamine)-L-ala-D-glu-meso-2,6-diaminopimeloyl-D-ala-D-ala -> H+ + Peptidoglycan subunit of Bacillus subtilis + Undecaprenyl diphosphate in the cytoplasm. Peptidoglycan subunit synthesis, encoded by GAP.
- Undecaprenyl-diphospho-N-acetylmuramoyl-L-alanyl-D-glutamyl-L-lysyl-D-alanyl-D-alanine + UDP-N-acetyl-D-glucosamine -> H+ + Undecaprenyl-diphospho-N-acetylmuramoyl-(N-acetylglucosamine)-L-alanyl-D-glutamyl-L-lysyl-D-alanyl-D-alanine + UDP in the cytoplasm. UDP N acetylglucosamine N acetylmuramyl pentapeptide pyrophosphoryl undecaprenol N acetylglucosamine transferase, no gene assigned.
- 0.01 1 2 diacylglycerol + ATP -> 0.01 1 2 diacyl sn glycerol 3 phosphate + ADP + H+ in the cytoplasm. Diacylglycerol kinase, no gene assigned.
- Lipoyl-AMP -> AMP + Lipoate (protein bound) in the cytoplasm. Lipoyl-adenylate protein ligase, no gene assigned.
- D-Mannose 1-phosphate <-> D-Mannose 6-phosphate in the cytoplasm. Phosphomannomutase, no gene assigned.
- Glycerophosphoserine + H2O -> Glycerol 3-phosphate + H+ + L-Serine in the cytoplasm. Glycerophosphodiester phosphodiesterase (Glycerophosphoserine), no gene assigned.
- L-Serine -> Dehydroalanine + H2O in the cytoplasm. L-serinehydro-lyase, no gene assigned.
- CDP-1,2-ditetradecanoylglycerol + L-Serine -> CMP + H+ + phosphatidylserine ditetradecanoyl in the cytoplasm. CDP-diacylglycerol--serine O-phosphatidyltransferase (EC 2.7.8.8), no gene assigned.
- 2 H+ + phosphatidylserine ditetradecanoyl <-> CO2 + Phosphatidylethanolamine (ditetradecanoyl, n-C14:0) in the cytoplasm. Phosphatidylserine decarboxylase (EC 4.1.1.65), no gene assigned.
- CDP-1,2-dioctadecanoylglycerol + L-Serine -> CMP + H+ + phosphatidylserine dioctadecanoyl|phosphatidylserine (dioctadecanoyl, n-C18:0) in the cytoplasm. CDP-diacylglycerol--serine O-phosphatidyltransferase (EC 2.7.8.8), no gene assigned.
- CDP-1,2-diisoheptadecanoylglycerol + L-Serine -> CMP + Diisoheptadecanoylphosphatidylserine + H+ in the cytoplasm. CDP-diacylglycerol--serine O-phosphatidyltransferase (EC 2.7.8.8), no gene assigned.
- Diisoheptadecanoylphosphatidylserine + 2 H+ <-> CO2 + Diisoheptadecanoylphosphatidylethanolamine in the cytoplasm. Phosphatidylserine decarboxylase (EC 4.1.1.65), no gene assigned.
- CDP-1,2-dianteisoheptadecanoylglycerol + L-Serine -> CMP + Dianteisoheptadecanoylphosphatidylserine + H+ in the cytoplasm. CDP-diacylglycerol--serine O-phosphatidyltransferase (EC 2.7.8.8), no gene assigned.
- Dianteisoheptadecanoylphosphatidylserine + 2 H+ <-> CO2 + Dianteisoheptadecanoylphosphatidylethanolamine in the cytoplasm. Phosphatidylserine decarboxylase (EC 4.1.1.65), no gene assigned.
- CDP-1,2-diisopentadecanoylglycerol + L-Serine -> CMP + Diisopentadecanoylphosphatidylserine + H+ in the cytoplasm. CDP-diacylglycerol--serine O-phosphatidyltransferase (EC 2.7.8.8), no gene assigned.
- Diisopentadecanoylphosphatidylserine + 2 H+ <-> CO2 + Diisopentadecanoylphosphatidylethanolamine in the cytoplasm. Phosphatidylserine decarboxylase (EC 4.1.1.65), no gene assigned.
- CDP-1,2-dianteisopentadecanoylglycerol + L-Serine -> CMP + Dianteisopentadecanoylphosphatidylserine + H+ in the cytoplasm. CDP-diacylglycerol--serine O-phosphatidyltransferase (EC 2.7.8.8), no gene assigned.
- Dianteisopentadecanoylphosphatidylserine + 2 H+ <-> CO2 + Dianteisopentadecanoylphosphatidylethanolamine in the cytoplasm. Phosphatidylserine decarboxylase (EC 4.1.1.65), no gene assigned.
- CDP-1,2-diisohexadecanoylglycerol + L-Serine -> CMP + Diisohexadecanoylphosphatidylserine + H+ in the cytoplasm. CDP-diacylglycerol--serine O-phosphatidyltransferase (EC 2.7.8.8), no gene assigned.
- Diisohexadecanoylphosphatidylserine + 2 H+ <-> CO2 + Diisohexadecanoylphosphatidylethanolamine in the cytoplasm. Phosphatidylserine decarboxylase (EC 4.1.1.65), no gene assigned.
- 0.01 CDPdiacylglycerol B subtilis + L-Serine -> CMP + H+ + 0.01 Phosphatidylserine B subtilis in the cytoplasm. CDPdiacylglycerol serine O phosphatidyltransferase, no gene assigned.
- ATP + L-Phenylalanine + L-Serine -> ADP + H+ + Phosphate + Ser Phe in the cytoplasm. L amino acid  ser phe, no gene assigned.
- ATP + 2 L-Serine -> ADP + H+ + Phosphate + Ser Ser in the cytoplasm. L amino acid ligase  Ser Ser, no gene assigned.
- ATP + L-Serine + TRNA(Ser) -> AMP + Diphosphate + L-Seryl-tRNA(Ser) in the cytoplasm. Seryl-tRNA synthetase, no gene assigned.
- ATP + L-Serine + TRNA(SeCys) -> AMP + Diphosphate + L-Seryl-tRNA(Sec) in the cytoplasm. Seryl-tRNA synthetase (selenocystein), no gene assigned.
- L-Serine -> Ammonium + Pyruvate in the cytoplasm. L-serine deaminase, no gene assigned.
- Sn-Glycero-3-phospho-1-inositol + H2O -> Glycerol 3-phosphate + H+ + Myo-Inositol in the cytoplasm. Glycerophosphodiester phosphodiesterase (Glycerophosphoinositol), no gene assigned.
- Myo-Inositol + NAD+ -> 2-Inosose + H+ + NADH in the cytoplasm. Inositol 2-dehydrogenase, no gene assigned.
- 2-Inosose + ATP -> ADP + Dihydroxyacetone phosphate + 2 H+ + Malonate semialdehyde in the cytoplasm. Inositol catabolic reactions  lumped, no gene assigned.
- 2-Inosose -> 3,5/4-Trihydroxycyclohexa-1,2-dione|D-2,3-Diketo 4-deoxy-epi-inositol|DKDI|D-2,3-diketo-4-deoxy-epi-inositol|3D-(3,5/4)-Trihydro... <Preview truncated at 128 characters> + H2O in the cytoplasm. Inosose dehydratase (EC 4.2.1.44), no gene assigned.
- 4-Nitrophenyl phosphate + H2O -> 4-Nitrophenol|p-Nitrophenol|PNP|Niphen|4-Hydroxynitrobenzene + H+ + Phosphate in the cytoplasm. Alkaline phosphatase (EC 3.1.3.1), no gene assigned.
- 5-Formyltetrahydrofolate + H+ -> H2O + 5,10-Methenyltetrahydrofolate in the cytoplasm. Aminomethyltransferase, no gene assigned.
- 1 4 beta D Xylan + H2O -> D-Xylose in the cytoplasm. Xylan 1 4 beta xylosidase, no gene assigned.
- D-Xylose <-> D-Xylulose in the cytoplasm. Xylose isomerase, no gene assigned.
- ATP + D-Mannose -> ADP + H+ + D-Mannose 6-phosphate in the cytoplasm. Hexokinase (D-mannose:ATP), no gene assigned.
- FAD + Hexanoyl-CoA (n-C6:0CoA) <-> FADH2 + Trans-Hex-2-enoyl-CoA in the cytoplasm. Acyl-CoA dehydrogenase (hexanoyl-CoA), no gene assigned.
- Decanoyl CoA + NAD+ <-> Trans-Dec-2-enoyl-CoA + H+ + NADH in the cytoplasm. Acyl CoA dehydrogenase  decanoyl CoA, no gene assigned.
- (S)-3-Hydroxydecanoyl-CoA <-> Trans-Dec-2-enoyl-CoA + H2O in the cytoplasm. 3-hydroxyacyl-CoA dehydratase (3-hydroxydecanoyl-CoA), no gene assigned.
- Dodecanoyl CoA n C120CoA + NAD+ <-> H+ + NADH + Trans Dodec 2 enoyl CoA in the cytoplasm. Acyl CoA dehydrogenase  dodecanoyl CoA, no gene assigned.
- Gly-Asn + H2O -> L-Asparagine + Glycine in the cytoplasm. Aminopeptidase, no gene assigned.
- Gly-Asp + H2O -> L-Aspartate + Glycine in the cytoplasm. Aminopeptidase, no gene assigned.
- L-Aspartate + ATP <-> 4-Phospho-L-aspartate + ADP in the cytoplasm. Aspartate kinase, no gene assigned.
- L-Aspartate + ATP + Ammonium -> AMP + L-Asparagine + Diphosphate in the cytoplasm. L-aspartate:ammonialigase(AMP-forming), no gene assigned.
- L-Aspartate + H2O + O2 -> Hydrogen peroxide + Ammonium + Oxaloacetate in the cytoplasm. L-aspartate oxidase, no gene assigned.
- L-Aspartate + NAD+ -> 2 H+ + Iminoaspartate + NADH in the cytoplasm. L-aspartate oxidase, no gene assigned.
- L-Aspartate + Ubiquinone-8 -> H+ + Iminoaspartate + Ubiquinol-8 in the cytoplasm. L-aspartate oxidase, no gene assigned.
- L-Aspartate + O2 -> Hydrogen peroxide + H+ + Iminoaspartate in the cytoplasm. L-aspartate oxidase, no gene assigned.
- 2-keto-4-methylthiobutyrate + L-Aspartate -> L-Methionine + Oxaloacetate in the cytoplasm. 2 keto 4 methylthiobutyrate transamination, no gene assigned.
- L-Aspartate + ATP + TRNA(Asp) -> AMP + L-Aspartyl-tRNA(Asp) + Diphosphate in the cytoplasm. Aspartyl-tRNA synthetase, no gene assigned.
- L-Aspartate + Carbamoyl phosphate -> N-Carbamoyl-L-aspartate + H+ + Phosphate in the cytoplasm. Aspartate carbamoyltransferase, no gene assigned.
- H2O + Proline-histidine-glutamine tripeptide -> L-Glutamate + L-Histidine + L-Proline in the cytoplasm. Aminopeptidase, no gene assigned.
- H2O + Lysine-glutamine-glycine tripeptide -> L-Glutamate + Glycine + L-Lysine in the cytoplasm. Aminopeptidase, no gene assigned.
- H+ + L-Lysine -> 1,5-Diaminopentane + CO2 in the cytoplasm. Lysine decarboxylase, no gene assigned.
- L-Lysine <-> (3S)-3,6-Diaminohexanoate in the cytoplasm. Lysine 2,3-aminomutase, no gene assigned.
- ATP + L-Lysine + TRNA(Lys) -> AMP + L-Lysine-tRNA (Lys) + Diphosphate in the cytoplasm. Lysyl-tRNA synthetase, no gene assigned.
- Ala L asp L + H2O -> L-Alanine + L-Aspartate in the cytoplasm. Aminopeptidase, no gene assigned.
- Ala-Gln + H2O -> L-Alanine + L-Glutamine in the cytoplasm. Aminopeptidase, no gene assigned.
- Ala L glu L + H2O -> L-Alanine + L-Glutamate in the cytoplasm. Aminopeptidase, no gene assigned.
- Ala-L-Thr-L + H2O -> L-Alanine + L-Threonine in the cytoplasm. Aminopeptidase, no gene assigned.
- L-Threonine -> 2-Oxobutanoate + Ammonium in the cytoplasm. L-threonine deaminase, no gene assigned.
- ATP + 2 L-Threonine -> ADP + H+ + Phosphate + Thr-Thr in the cytoplasm. L amino acid ligase  Thr Thr, no gene assigned.
- NAD+ + L-Threonine -> L-2-Amino-3-oxobutanoate + H+ + NADH in the cytoplasm. L-threonine dehydrogenase, no gene assigned.
- Gly-Met + H2O -> Glycine + L-Methionine in the cytoplasm. Aminopeptidase, no gene assigned.
- Folate + H+ + NADH -> 7,8-Dihydrofolate + NAD+ in the cytoplasm. dihydrofolate:NAD+oxidoreductase, no gene assigned.
- Folate + NADPH <-> 7,8-Dihydrofolate + NADP+ in the cytoplasm. Folate reductase, no gene assigned.
- Dihydroneopterin -> 2 Amino 4 hydroxy 6 hydroxymethyl 7 8 dihydropteridine + Glycolaldehyde in the cytoplasm. Dihydroneopterin aldolase, no gene assigned.
- 2 Amino 4 hydroxy 6 hydroxymethyl 7 8 dihydropteridine + ATP -> 2 Amino 4 hydroxy 6 hydroxymethyl 7 8 dihydropteridine diphosphate + AMP + H+ in the cytoplasm. 2-amino-4-hydroxy-6-hydroxymethyldihydropteridine diphosphokinase, no gene assigned.
- 2 Amino 4 hydroxy 6 hydroxymethyl 7 8 dihydropteridine diphosphate + 4-Aminobenzoate -> Dihydropteroate + Diphosphate in the cytoplasm. Dihydropteroate synthase, no gene assigned.
- 4-amino-4-deoxychorismate -> 4-Aminobenzoate + H+ + Pyruvate in the cytoplasm. 4-aminobenzoate synthase, no gene assigned.
- ATP + Deoxyguanosine -> ADP + DGDP + H+ in the cytoplasm. Deoxyguanosine kinase, no gene assigned.
- ATP + Deoxyinosine -> ADP + DIMP C10H12N4O7P in the cytoplasm. Deoxyinosine kinase, no gene assigned.
- Phosphoenolpyruvate + Shikimate 5-phosphate <-> 5-O-(1-Carboxyvinyl)-3-phosphoshikimate + Phosphate in the cytoplasm. 3-phosphoshikimate 1-carboxyvinyltransferase, no gene assigned.
- Cellobiose + H2O -> 2 D-Glucose in the cytoplasm. Cellobiose hydrolase, no gene assigned.
- Adenosine + GTP -> AMP + GDP + H+ in the cytoplasm. Adenosine kinase, no gene assigned.
- D-Galactarate -> 5-Dehydro-4-deoxy-D-glucarate + H2O in the cytoplasm. Galactarate dehydratase, no gene assigned.
- 5-Dehydro-4-deoxy-D-glucarate + H+ -> 2 5 Dioxopentanoate + CO2 + H2O in the cytoplasm. 5-dehydro-4-deoxyglucarate dehydratase (EC 4.2.1.41), no gene assigned.
- D Galactarate -> 5 Dehydro 4 deoxy D glucarate + H2O in the cytoplasm. Galactarate dehydratase, no gene assigned.
- 5 Dehydro 4 deoxy D glucarate -> 2 Hydroxy 3 oxopropanoate + Pyruvate in the cytoplasm. 5 dehydro 4 deoxyglucarate aldolase, encoded by GAP.
- 5 Dehydro 4 deoxy D glucarate + H+ -> 2 5 Dioxopentanoate + CO2 + H2O in the cytoplasm. 5 dehydro 4 deoxyglucarate dehydratase, no gene assigned.
- D-Altronate -> 2-Dehydro-3-deoxy-D-gluconate + H2O in the cytoplasm. Altronate hydrolase, no gene assigned.
- H+ + NADH + Riboflavin -> NAD+ + Reduced riboflavin in the cytoplasm. Flavin reductase (NAD), no gene assigned.
- 2 5 Diamino 6 hydroxy 4 5 phosphoribosylamino pyrimidine + H2O + H+ -> 5-Amino-6-(5-phosphoribosylamino)uracil + Ammonium in the cytoplasm. Diaminohydroxyphosphoribosylaminopyrimidine deaminase, no gene assigned.
- 6-Phospho-beta-D-glucosyl-(1,4)-D-glucose + H2O -> D-Glucose 6-phosphate + D-Glucose in the cytoplasm. 6-phospho-beta-glucosidase, no gene assigned.
- H2O + Salicin 6-phosphate -> 2 Hydroxymethyl phenol + D-Glucose 6-phosphate in the cytoplasm. Salicin 6 phosphate glucohydrolase, no gene assigned.
- 5 Dehydro 4 deoxy D glucuronate <-> 4S 4 6 Dihydroxy 2 5 dioxohexanoate in the cytoplasm. 5 Dehydro 4 deoxy D glucuronate ketol isomerase, no gene assigned.
- 4S 4 6 Dihydroxy 2 5 dioxohexanoate + H+ + NADH -> 2-Dehydro-3-deoxy-D-gluconate + NAD+ in the cytoplasm. 2 dehydro 3 deoxy D gluconate 5 dehydrogenase, no gene assigned.
- 5 H+ + 3 NADH + Nitrite -> 2 H2O + 3 NAD+ + Ammonium in the cytoplasm. Nitrite Reductase (NADH), no gene assigned.
- Reduced glutathione + H2O -> Cys Gly + L-Glutamate in the extracellular space. Gamma glutamyltransferase, no gene assigned.
- Cys Gly -> in the extracellular space. Cys-Gly exchange, encoded by EX.
- L-Glutamate -> in the extracellular space. L-Glutamate exchange, encoded by EX.
- 2-Dehydro-L-gulonate + H+ + NADH -> D-Gluconate + NAD+ in the cytoplasm. 2-Dehydro-L-gulonate reductase to gluconate (NADH), no gene assigned.
- 2-Dehydro-L-gulonate + H+ + NADPH -> D-Gluconate + NADP+ in the cytoplasm. 2-Dehydro-L-gulonate reductase to gluconate (NADPH), no gene assigned.
- 2-Dehydro-L-gulonate + H+ + NADH -> L-Idonate + NAD+ in the cytoplasm. 2-dehydro-L-gulonate reductase (NADH), no gene assigned.
- 2-Dehydro-L-gulonate + H+ + NADPH -> L-Idonate + NADP+ in the cytoplasm. 2-dehydro-L-gulonate reductase (NADPH), no gene assigned.
- H2O + L-Histidinol phosphate -> L-Histidinol + Phosphate in the cytoplasm. Histidinol-phosphatase, no gene assigned.
- 3-Dehydroshikimate + H+ + NADPH <-> NADP+ + Shikimate in the cytoplasm. Shikimate dehydrogenase, no gene assigned.
- Geranyl diphosphate + Isopentenyl diphosphate -> Farnesyl diphosphate + Diphosphate in the cytoplasm. Geranyltranstransferase, no gene assigned.
- Farnesyl diphosphate + 8 Isopentenyl diphosphate -> 8 Diphosphate + Undecaprenyl diphosphate in the cytoplasm. Undecaprenyl diphosphate synthase, no gene assigned.
- Meso-2,6-Diaminoheptanedioate + H+ -> CO2 + L-Lysine in the cytoplasm. Diaminopimelate decarboxylase, no gene assigned.
- Chorismate -> Prephenate in the cytoplasm. Chorismate mutase, no gene assigned.
- NAD+ + Prephenate -> 3-(4-Hydroxyphenyl)pyruvate + CO2 + NADH in the cytoplasm. Prephenate dehydratase, no gene assigned.
- Prephenate -> 3-[(4R)-4-Hydroxycyclohexa-1,5-dien-1-yl]-2-oxopropanoate + CO2 in the cytoplasm. prephenatecarboxy-lyase(3-[(4R)-4-hydroxycyclohexa-1,5-dien-1-yl]-2-oxopropanoate-forming), no gene assigned.
- H+ + Prephenate -> CO2 + H2O + Phenylpyruvate in the cytoplasm. Prephenate dehydratase, no gene assigned.
- (S)-Dihydroorotate + Menaquinone 8 -> Menaquinol 8 + Orotate in the cytoplasm. Dihydroorotic acid (menaquinone-8), no gene assigned.
- (S)-Dihydroorotate + O2 <-> Hydrogen peroxide + Orotate in the cytoplasm. Dihydoorotic acid dehydrogenase  irreversible, no gene assigned.
- Orotidine 5-phosphate + Diphosphate <-> Orotate + 5-Phospho-alpha-D-ribose 1-diphosphate in the cytoplasm. Orotate phosphoribosyltransferase, no gene assigned.
- ATP + 5-Phospho-alpha-D-ribose 1-diphosphate <-> Diphosphate + 1-(5-Phosphoribosyl)-ATP in the cytoplasm. ATP phosphoribosyltransferase, no gene assigned.
- H2O + 1-(5-Phosphoribosyl)-ATP -> H+ + Diphosphate + 1-(5-Phosphoribosyl)-AMP in the cytoplasm. Phosphoribosyl-ATP pyrophosphatase, no gene assigned.
- H2O + 1D-myo-Inositol 1-phosphate -> Myo-Inositol + Phosphate in the cytoplasm. Myo-inositol 1-phosphatase, no gene assigned.
- 5-Carboxymethyl-2-hydroxymuconate -> 5-Carboxy-2-oxohept-3-enedioate in the cytoplasm. 5 carboxymethyl 2 hydroxymuconate delta isomerase, no gene assigned.
- CoA-24-hydroxy-cholest-4-en-3-one C8 side chain + NAD+ -> H+ + NADH + CoA-24-one-cholest-4-en-3-one C8 side chain in the cytoplasm. FADB2, no gene assigned.
- CoA + CoA-24-one-cholest-4-en-3-one C8 side chain -> CoA-cholest-4-en-3-one C5 side chain + Propanoyl-CoA in the cytoplasm. MNXR76950, no gene assigned.
- CoA-22-hydroxy-cholest-4-en-3-one C5 side chain + NAD+ -> H+ + NADH + CoA-22-one-cholest-4-en-3-one C5 side chain in the cytoplasm. FADB3, no gene assigned.
- CoA + CoA-22-one-cholest-4-en-3-one C5 side chain -> Acetyl-CoA + CoA-cholest-4-en-3-one C3 side chain in the cytoplasm. MNXR22325, no gene assigned.
- 5-amino-1-(5-phospho-D-ribosyl)imidazole + ATP + CO2 + H2O -> 5-amino-1-(5-phospho-D-ribosyl)imidazole-4-carboxylate + ADP + 2 H+ + Phosphate in the cytoplasm. Phosphoribosylaminoimidazole carboxylase  ATP dependent, no gene assigned.
- CoA + Tetradecanoyl-[acp]|Tetradecanoyl-[acyl-carrier protein]|Myristoyl-[acyl-carrier protein]|myristoyl-[acyl-carrier protein]|Myris... <Preview truncated at 128 characters> -> Acyl carrier protein + Tetradecanoyl-CoA (n-C14:0CoA) in the cytoplasm. Malonyl CoA-acyl carrier protein transacylase (EC 2.3.1.39), no gene assigned.
- H2O + D-O-Phosphoserine -> Phosphate + D-Serine in the cytoplasm. Phosphoserine phosphatase  D serine, no gene assigned.
- D-Serine -> Ammonium + Pyruvate in the cytoplasm. D-serine deaminase, no gene assigned.
- S-Formylglutathione + H2O -> Formate + Reduced glutathione + H+ in the cytoplasm. S-Formylglutathione hydralase, no gene assigned.
- O-Acetyl-L-serine + Thiosulfate -> Acetate + S-Sulfo-L-cysteine in the cytoplasm. O-acetyl-L-serine sulfhydrylase, no gene assigned.
- ADPribose + H2O -> AMP + 2 H+ + Alpha-D-Ribose 5-phosphate in the cytoplasm. ADPribose diphosphatase, no gene assigned.
- 2-Phenylacetamide + H2O + H+ <-> Ammonium + Phenylacetic acid in the cytoplasm. Aliphatic amidase amiE (EC 3.5.1.4), no gene assigned.
- 5-Oxoproline|Pyroglutamic acid|5-Pyrrolidone-2-carboxylic acid|Pyroglutamate|5-Oxo-L-proline|L-Pyroglutamic acid|L-5-Pyrrolidone... <Preview truncated at 128 characters> + ATP + 2 H2O -> ADP + L-Glutamate + Phosphate in the cytoplasm. 5-oxo-L-prolineamidohydrolase(ATP-hydrolysing), no gene assigned.
- ATP + Deoxyribose <-> 2-Deoxy-D-ribose 5-phosphate + ADP + H+ in the cytoplasm. Deoxyribokinase, no gene assigned.
- Streptomycin + ATP + H+ -> 3"-Adenylylstreptomycin + Diphosphate in the cytoplasm. Streptomycin 3"-adenylyltransferase, no gene assigned.
- Spectinomycin + ATP + H+ -> 3-Adenylylspectinomycin + Diphosphate in the cytoplasm. Spectinomycin 3"-adenylyltransferase, no gene assigned.
- H2O + Isochorismate -> 2,3-Dihydro-2,3-dihydroxybenzoate + Pyruvate in the cytoplasm. Isochorismatase, no gene assigned.
- 2,3-Dihydro-2,3-dihydroxybenzoate + NAD+ <-> 2,3-Dihydroxybenzoate + H+ + NADH in the cytoplasm. 2,3-dihydro-2,3-dihydroxybenzoate dehydrogenase, no gene assigned.
- 2,3-Dihydroxybenzoate + ATP + H+ -> (2,3-Dihydroxybenzoyl)adenylate + Diphosphate in the cytoplasm. 2,3-dihydroxybenzoate adenylate synthase, no gene assigned.
- ATP + D-Fructose 1-phosphate -> ADP + D-Fructose 1,6-bisphosphate + H+ in the cytoplasm. Fructose-1-phosphate kinase, no gene assigned.
- 2-Dehydropantoate + H+ + NADPH -> NADP+ + (R)-Pantoate in the cytoplasm. 2-dehydropantoate 2-reductase, no gene assigned.
- Beta-Alanine + ATP + (R)-Pantoate -> AMP + H+ + (R)-Pantothenate + Diphosphate in the cytoplasm. Pantothenate synthase, no gene assigned.
- Catechol + O2 -> 2-Hydroxymuconate semialdehyde + H+ in the cytoplasm. Catechol oxygen 2 3-oxidoreductasedecyclizing, no gene assigned.
- Diisotetradecanoylphosphatidylserine + 2 H+ <-> CO2 + Diisotetradecanoylphosphatidylethanolamine in the cytoplasm. Phosphatidylserine decarboxylase (EC 4.1.1.65), no gene assigned.
- ATP + 7-deaza-7-carboxyguanine + Ammonium -> ADP + H2O + H+ + Phosphate + 7-cyano-7-carbaguanine in the cytoplasm. 7-cyano-7-carbaguanine synthase, no gene assigned.
- 2,3-diaminopropionate + H2O -> 2 Ammonium + Pyruvate in the cytoplasm. 2,3-diaminopropionate amonnia lyase, no gene assigned.
- ATP + CoA + O-Succinylbenzoate -> AMP + Diphosphate + O-Succinylbenzoyl-CoA in the cytoplasm. O-succinylbenzoate-CoA ligase, no gene assigned.
- H+ + O-Succinylbenzoyl-CoA -> 1,4-dihydroxy-2-napthoyl-CoA + H2O in the cytoplasm. 1,4-dihydroxy-2-napthoyl-CoA synthase, no gene assigned.
- ATP + CoA + Fatty acid (Iso-C17:1) -> AMP + Iso C171 CoA + Diphosphate in the cytoplasm. Fatty acid  CoA ligase  Iso C171, no gene assigned.
- H2O + O2 + Sarcosine -> Formaldehyde + Glycine + Hydrogen peroxide in the cytoplasm. Sarcosine oxidase, no gene assigned.
- D-Glucarate -> 5 Dehydro 4 deoxy D glucarate + H2O in the cytoplasm. Glucarate dehydratase, no gene assigned.
- N-acetylmuramate 6-phosphate + H2O -> N-Acetyl-D-glucosamine 6-phosphate + D-Lactate in the cytoplasm. N-acetylmuramate 6-phosphate hydrolase, no gene assigned.
- 1 2 dihydroxy 3 keto 5 methylthiopentene + O2 -> 2-keto-4-methylthiobutyrate + Formate in the cytoplasm. 1 2 dihydroxy 3 keto 5 methylthiopentene dioxygenase  2 keto 4 methylthiobutyrate, no gene assigned.
- 1 2 dihydroxy 3 keto 5 methylthiopentene + O2 -> 3 Methylthiopropionate + Carbon monoxide + Formate in the cytoplasm. 1 2 dihydroxy 3 keto 5 methylthiopentene dioxygenase  3 methylthiopropionate, no gene assigned.
- Cystathionine|L-Cystathionine|cystathionine + H2O -> L-Homocysteine + Ammonium + Pyruvate in the cytoplasm. Cystathionine beta-lyase (EC 4.4.1.8), no gene assigned.
- H2O + Pantetheine -> Cysteamine + (R)-Pantothenate in the cytoplasm. Hydrolase Class   RXN R02973, no gene assigned.
- H+ + Malonyl-[acyl-carrier protein] + Malonyl-ACP methyl ester -> Acyl carrier protein + CO2 + 3-Ketoglutaryl-ACP methyl ester in the cytoplasm. Malonyl-ACP methyl ester C-acyltransferase decarboxylating, no gene assigned.
- H+ + NADPH + trans-2,3-Dehydroacyl-[acyl-carrierprotein] | trans-2-Enoyl-[acyl-carrierprotein] -> Acyl-[acyl-carrierprotein] + NADP+ in the cytoplasm. acyl-[acyl-carrierprotein]:NADP+oxidoreductase, no gene assigned.
- Acyl-[acyl-carrierprotein] + NAD+ -> H+ + NADH + trans-2,3-Dehydroacyl-[acyl-carrierprotein] | trans-2-Enoyl-[acyl-carrierprotein] in the cytoplasm. acyl-[acyl-carrier-protein]:NAD+oxidoreductase, no gene assigned.
- H2O + Sedoheptulose 1,7-bisphosphate -> Phosphate + Sedoheptulose 7-phosphate in the cytoplasm. Sedoheptulose1,7-bisphosphate1-phosphohydrolase, no gene assigned.
- ATP + Sedoheptulose 7-phosphate -> ADP + H+ + Sedoheptulose 1,7-bisphosphate in the cytoplasm. Phosphofructokinase (s7p), no gene assigned.
- DCMP + H2O -> Deoxycytidine + Phosphate in the cytoplasm. 5-nucleotidase (dCMP), no gene assigned.
- ATP + Deoxycytidine -> ADP + DCMP + H+ in the cytoplasm. Deoxycytidine kinase, no gene assigned.
- DCMP + H2O + H+ -> DUMP + Ammonium in the cytoplasm. DCMP deaminase, no gene assigned.
- Deoxycytidine + H2O + H+ -> Deoxyuridine + Ammonium in the cytoplasm. Deoxycytidine deaminase, no gene assigned.